# Folate Biosynthesis (SMP0425942)

Organism: Escherichia coli (strain MS 21-1)
Category: Metabolite Pathway / Metabolic
Propagated by homology from SMP0000925

## Description
The biosynthesis of folic acid begins as a product of purine nucleotides de novo biosynthesis pathway. Purine nucleotides are involved in a reaction with water through a GTP cyclohydrolase 1 protein complex, resulting in a hydrogen ion, formic acid and 7,8-dihydroneopterin 3-triphosphate. The latter compound is dephosphorylated through a dihydroneopterin triphosphate pyrophosphohydrolase resulting in the release of a pyrophosphate, hydrogen ion and 7,8-dihydroneopterin 3-phosphate. The latter product reacts with water spontaneously resulting in the release of a phosphate and a 7,8 -dihydroneopterin. 7,8 -dihydroneopterin reacts with a dihydroneopterin aldolase, releasing a glycoaldehyde and 6-hydroxymethyl-7,9-dihydropterin. Continuing, 6-hydroxymethyl-7,9-dihydropterin is phosphorylated with a ATP-driven 6-hydroxymethyl-7,8-dihydropterin pyrophosphokinase resulting in a (2-amino-4-hydroxy-7,8-dihydropteridin-6-yl)methyl diphosphate. Chorismate is metabolized by reacting with L-glutamine through a 4-amino-4-deoxychorismate synthase resulting in L-glutamic acid and 4-amino-4-deoxychorismate. The latter product is then catalyzed via an aminodeoxychorismate lyase resulting in pyruvic acid, hydrogen ion and p-aminobenzoic acid. (2-amino-4-hydroxy-7,8-dihydropteridin-6-yl)methyl diphosphate and p-aminobenzoic acid react with the help of a dihydropteroate synthase resulting in pyrophosphate and 7,8-dihydropteroic acid. This compound then reacts with L-glutamic acid through an ATP driven bifunctional folylpolyglutamate synthease / dihydrofolate synthease resulting in a 7,8-dihydrofolate monoglutamate. 7,8-dihydrofolate monoglutamate is then reduced via a NADPH mediated dihydrofolate reductase resulting in a tetrahydrofate which will continue and become a metabolite of the folate pathway